Lactobacillus_reuteri_MM2_3_ (opencobra/cobratoolbox): Ubiquinone and other terpenoid-quinone biosynthesis
Organism: Limosilactobacillus reuteri MM2-3
7 reactions and 5 genes.

1. S-adenosylmethione:2-demthylmenaquinone methyltransferase (menaquinone 8) (AMMQT8r)
   2-Demethylmenaquinone 8 + S-Adenosyl-L-methionine ⇌ S-Adenosyl-L-homocysteine + H+ + Menaquinone 8  (cytosol)
   Genes: 585517.3.peg.1503

2. 2-heptaprenyl-1,4-naphthoquinone methyltransferase (EC 2.1.1.163) (PHYQS)
   S-Adenosyl-L-methionine + Demethylphylloquinone ⇌ S-Adenosyl-L-homocysteine + H+ + phylloquinone  (cytosol)
   Genes: 585517.3.peg.1503 or 585517.3.peg.1503

3. R04987 (NOPHMO)
   2-Octaprenylphenol + H+ + NADPH + O2 → 2-Octaprenyl-6-hydroxyphenol + H2O + NADP+  (cytosol)
   Genes: 585517.3.peg.863

4. o-succinylbenzoate-CoA ligase (SUCBZL), EC 6.2.1.26
   ATP + CoA + o-Succinylbenzoate → AMP + Diphosphate + O-Succinylbenzoyl-CoA  (cytosol)
   Genes: 585517.3.peg.801

5. naphthoate synthase (NPHS), EC 4.1.3.36
   O-Succinylbenzoyl-CoA → CoA + 1,4-Dihydroxy-2-naphthoate  (cytosol)
   Genes: 585517.3.peg.800

6. 1,4-dihydroxy-2-naphthoate octaprenyltransferase (EC 2.5.1.74) (DHNAOPT)
   1,4-Dihydroxy-2-naphthoate + Phytyl diphosphate ⇌ CO2 + Demethylphylloquinone + H+ + Diphosphate  (cytosol)
   Genes: 585517.3.peg.1506

7. 1,4-dihydroxy-2-naphthoate octaprenyltransferase (DHNAOT4), EC 2.5.1.74
   1,4-Dihydroxy-2-naphthoate + H+ + all-trans-Octaprenyl diphosphate → 2-Demethylmenaquinol 8 + CO2 + Diphosphate  (cytosol)
   Genes: 585517.3.peg.1506

Genes: 585517.3.peg.1503, 585517.3.peg.1506, 585517.3.peg.863, 585517.3.peg.800, 585517.3.peg.801